One subsystem of AGORA2 Enterococcus faecalis B2949, a genome-scale metabolic model of Enterococcus faecalis B2949, version 2.01: 14 reactions and 7 genes.

- 2-methylbutanoyl-CoA(4-) + dihydrolipoamide <=> S-(2-Methylbutanoyl)-dihydrolipoamide + CoA in the cytosol. (S)-2-methylbutanoyl-CoA:enzyme N6-(dihydrolipoyl)lysine S-(2-methylbutanoyl)transferase (EC 2.3.1.168), encoded by SOU_RS11920.
- dihydrolipoamide + Isovaleryl-CoA <=> S-(2-Methylbutanoyl)-dihydrolipoamide + CoA in the cytosol. 3-methylbutanoyl-CoA:enzyme N6-(dihydrolipoyl)lysine (EC 2.3.1.168), encoded by SOU_RS11920.
- 2-Methyl-1-hydroxybutyl-TPP + lipoamide <=> S-(2-Methylbutanoyl)-dihydrolipoamide + Thiamine diphosphate in the cytosol. LPAMMBT2 (EC 1.2.4.4), encoded by SOU_RS11925 and SOU_RS11930.
- 3-methyl-2-oxobutanoate + H+ + Thiamine diphosphate => 2-Methyl-1-hydroxypropyl-TPP + CO2 in the cytosol. Branched-chain alpha-keto acid dehydrogenase, E1 component, beta subunit (EC 1.2.4.4), encoded by SOU_RS11930 and SOU_RS11925.
- 2-Methyl-1-hydroxypropyl-TPP + lipoamide <=> S-(2-Methylpropanoyl)-dihydrolipoamide + Thiamine diphosphate in the cytosol. LPAMMPT (EC 1.2.4.4), encoded by SOU_RS11925 and SOU_RS11930.
- dihydrolipoamide + isobutyryl-CoA(4-) <=> S-(2-Methylpropanoyl)-dihydrolipoamide + CoA in the cytosol. 2-methylpropanoyl-coa[c]:enzyme N6-(dihydrolipoyl)lysine (EC 2.3.1.168), encoded by SOU_RS11920.
- 3-methyl-2-oxopentanoate + H+ + Thiamine diphosphate => 2-Methyl-1-hydroxybutyl-TPP + CO2 in the cytosol. 3 methyl 2 oxopentanoate decarboxylase (EC 1.2.4.4), encoded by SOU_RS11925 and SOU_RS11930.
- 4-methyl-2-oxopentanoate + H+ + Thiamine diphosphate => 3-Methyl-1-hydroxybutyl-TPP + CO2 in the cytosol. 4-methyl-2-oxopentanoate decarboxylase (EC 1.2.4.4), encoded by SOU_RS11930 and SOU_RS11925.
- 3-Methyl-1-hydroxybutyl-TPP + lipoamide <=> S-(3-Methylbutanoyl)-dihydrolipoamide + Thiamine diphosphate in the cytosol. LPAMMBT (EC 1.2.4.4), encoded by SOU_RS11930 and SOU_RS11925.
- H+ + Pyruvate + Thiamine diphosphate => CO2 + Hydroxy ethyl Thiamin diphosphate in the cytosol. pyruvatethiamin diphosphate acetaldehydetransferase (EC 2.2.1.6), encoded by SOU_RS09775 or (SOU_RS10475 and SOU_RS10470).
- S-Acetyldihydrolipoamide + Thiamine diphosphate => Hydroxy ethyl Thiamin diphosphate + lipoamide in the cytosol. Lipoamide synthase (EC 1.2.4.1), encoded by SOU_RS10475 and SOU_RS10470.
- 2-Oxoglutarate + L-isoleucine <=> 3-methyl-2-oxopentanoate + L-glutamate in the cytosol. Isoleucine Transaminase (EC 2.6.1.42), encoded by 1157394.3.1764_18.peg.
- 2-Oxoglutarate + L-leucine <=> 4-methyl-2-oxopentanoate + L-glutamate in the cytosol. Leucine Transaminase (EC 2.6.1.42, 2.6.1.6, 2.6.1.67), encoded by 1157394.3.1764_18.peg.
- 2-Oxoglutarate + L-valine <=> 3-methyl-2-oxobutanoate + L-glutamate in the cytosol. Valine Transaminase (EC 2.6.1.42, 2.6.1.6), encoded by 1157394.3.1764_18.peg.

Genes: SOU_RS11920, SOU_RS11930, SOU_RS11925, SOU_RS09775, SOU_RS10475, SOU_RS10470, 1157394.3.1764_18.peg

Subsystem: Valine, leucine, and isoleucine metabolism